Histidine metabolism in Segatella copri DSM 18205
Subsystem of Prevotella copri CB7, DSM 18205 (cgj-tang/MAMBO_MCMC_run), a genome-scale metabolic model of Segatella copri DSM 18205. It holds 11 reactions and 18 genes.
The model file names no subsystems; reactions are grouped by the subsystem or pathway that their identifiers have in BiGG, VMH, KEGG or MetaCyc, so a group may be only a fragment of its pathway.

1. histidinol-phosphatase, EC 3.1.3.15
   H2O + L-Histidinol phosphate -> L-Histidinol + phosphate  (cytosol)
   Genes: 537011.5.peg.5299 [g506] or 537011.5.peg.802 [g507]

2. histidinol dehydrogenase, EC 1.1.1.23
   H2O + L-Histidinol + 2 NAD+ -> 3 H+ + L-histidine + 2 NADH  (cytosol)
   Genes: 537011.5.peg.2152 [g502] or 537011.5.peg.3042 [g503]

3. L-histidinol:NAD+ oxidoreductase
   L-Histidinol + NAD+ <-> H+ + L-Histidinal + NADH  (cytosol)
   Genes: 0000000.0.peg.2152 [g504] or 0000000.0.peg.3042 [g505]

4. L-histidinal:NAD+ oxidoreductase
   H2O + L-Histidinal + NAD+ -> 2 H+ + L-histidine + NADH  (cytosol)
   Genes: 0000000.0.peg.2152 [g504] or 0000000.0.peg.3042 [g505]

5. phosphoribosylpyrophosphate synthetase, EC 2.7.6.1
   ATP + alpha-D-Ribose 5-phosphate <-> AMP + H+ + 5-Phospho-alpha-D-ribose 1-diphosphate  (cytosol)
   Genes: 0000000.0.peg.1671 [g786] and 0000000.0.peg.5449 [g787]

6. ATP phosphoribosyltransferase, EC 2.4.2.17
   ATP + 5-Phospho-alpha-D-ribose 1-diphosphate -> Diphosphate + 1-(5-Phosphoribosyl)-ATP  (cytosol)
   Genes: 537011.5.peg.2153 [g176] or 537011.5.peg.3043 [g177]

7. phosphoribosyl-ATP pyrophosphatase, EC 3.6.1.31
   H2O + 1-(5-Phosphoribosyl)-ATP -> H+ + Diphosphate + 1-(5-Phosphoribosyl)-AMP  (cytosol)
   Genes: 0000000.0.peg.2097 [g774] or 0000000.0.peg.2895 [g775]

8. phosphoribosyl-AMP cyclohydrolase, EC 3.5.4.19
   H2O + 1-(5-Phosphoribosyl)-AMP -> 1-(5-Phosphoribosyl)-5-[(5-phosphoribosylamino)methylideneamino]imidazole-4-carboxamide  (cytosol)
   Genes: 0000000.0.peg.2097 [g774] or 0000000.0.peg.2895 [g775]

9. 1-(5-phosphoribosyl)-5-[(5-phosphoribosylamino)methylideneamino)imidazole-4-carboxamide isomerase, EC 5.3.1.16
   1-(5-Phosphoribosyl)-5-[(5-phosphoribosylamino)methylideneamino]imidazole-4-carboxamide <-> 5-[(5-phospho-1-deoxyribulos-1-ylamino)methylideneamino]-1-(5-phosphoribosyl)imidazole-4-carboxamide  (cytosol)
   Genes: 0000000.0.peg.2099 [g780] or 0000000.0.peg.2897 [g781]

10. Imidazole-glycerol-3-phosphate synthase, EC 2.4.2.-
   L-glutamine + 5-[(5-phospho-1-deoxyribulos-1-ylamino)methylideneamino]-1-(5-phosphoribosyl)imidazole-4-carboxamide -> 5-Amino-1-(5-Phospho-D-ribosyl)imidazole-4-carboxamide + D-erythro-1-(Imidazol-4-yl)glycerol 3-phosphate + L-glutamate(1-) + H+  (cytosol)
   Genes: 537011.5.peg.2100 [g529] or 537011.5.peg.2732 [g477] or 537011.5.peg.2898 [g530] or 537011.5.peg.416 [g478]

11. imidazoleglycerol-phosphate dehydratase, EC 4.2.1.19
   D-erythro-1-(Imidazol-4-yl)glycerol 3-phosphate -> H2O + 3-(Imidazol-4-yl)-2-oxopropyl phosphate  (cytosol)
   Genes: 537011.5.peg.5299 [g506] or 537011.5.peg.802 [g507]

Genes: 537011.5.peg.2153, 537011.5.peg.3043, 537011.5.peg.2152, 537011.5.peg.3042, 0000000.0.peg.2152, 0000000.0.peg.3042, 537011.5.peg.5299, 537011.5.peg.802, 537011.5.peg.2100, 537011.5.peg.2732, 537011.5.peg.2898, 537011.5.peg.416, 0000000.0.peg.2097, 0000000.0.peg.2895, 0000000.0.peg.2099, 0000000.0.peg.2897, 0000000.0.peg.1671, 0000000.0.peg.5449